28116.7 (emmamglass/PATHGENN), a genome-scale metabolic model of Bacteroides ovatus: subsystems with one or two reactions
The model file names no subsystems; reactions are grouped by the subsystem or pathway that their identifiers have in BiGG, VMH, KEGG or MetaCyc, so a group may be only a fragment of its pathway.
The model names genes by KEGG entries, such as tsc:TSC_c19250. These are probably homologs, not this organism's own genes.

lactose degradation II
- 3-Ketolactose + H2O <=> beta-D-Glucose + 3-Keto-beta-D-galactose in the cytosol. 3-Ketolactose Hydrolase (EC 3.2.1.23), encoded by tsc:TSC_c19250 or boa:Bovatus_02520 or boa:Bovatus_04876 or marf:CJ739_943 or com:CMT41_17145 or boa:Bovatus_00033 or boa:Bovatus_02309 or boa:Bovatus_04513 or boa:Bovatus_00679 or bxy:BXY_48310 or bcel:BcellWH2_03602 or boa:Bovatus_00659 or fmg:HYN48_03960 or lrs:PX52LOC_03356 or mgot:MgSA37_02225 or ttf:THTE_2820 or boa:Bovatus_02565 or boa:Bovatus_03459 or boa:Bovatus_02544 or sphe:GFH32_12385 or boa:Bovatus_01699 or ttj:TTHB032 or mbas:ALGA_0699 or vbh:CMV30_05015 or boa:Bovatus_03120 or boa:Bovatus_02514 or echi:FKX85_07850 or coc:Coch_1011 or boa:Bovatus_03105 or psn:Pedsa_3402 or pbk:Back11_57910 or boa:Bovatus_03800 or paeh:H70357_13430 or boa:Bovatus_02515 or vbh:CMV30_06060 or bth:BT_3293 or dys:G7050_11075 or boa:Bovatus_03065 or alus:STSP2_02529 or boa:Bovatus_00172 or boa:Bovatus_00864 or boa:Bovatus_02564 or pmw:B2K_29645.

Glycosphingolipid biosynthesis - ganglio series
- GM2 + H2O <=> N-Acetyl-beta-D-galactosamine + GM3 in the cytosol. N-Acetyl-D-galactosaminyl-(N-acetylneuraminyl)-D-galactosyl-D- glucosylceramide N-acetylhexosaminohydrolase (EC 3.2.1.52), encoded by boa:Bovatus_02290 or boa:Bovatus_01700 or boa:Bovatus_02012 or boa:Bovatus_02439 or boa:Bovatus_03418 or boa:Bovatus_04570 or fls:GLV81_17580 or boa:Bovatus_02016 or phe:Phep_1388 or mrub:DEO27_011505 or mro:MROS_1591 or pro:HMPREF0669_01192 or cpe:CPE1364 or boa:Bovatus_00313 or gdj:Gdia_1396 or boa:Bovatus_00312 or boa:Bovatus_03981 or boa:Bovatus_03792 or boa:Bovatus_02011 or boa:Bovatus_01244 or erm:EYR00_13265.

Cyanoamino acid metabolism
- H2O + (R)-Prunasin <=> Mandelonitrile + ALPHA-D-GLUCOSE in the cytosol. (R)-Prunasin beta-D-glucohydrolase (EC 3.2.1.118), encoded by salh:HMF8227_00894 or boa:Bovatus_01536 or boa:Bovatus_03159 or boa:Bovatus_03167 or boa:Bovatus_02432 or boa:Bovatus_03716 or boa:Bovatus_03064 or bvs:BARVI_10635 or ccm:Ccan_14070 or boa:Bovatus_03153 or boa:Bovatus_03683 or bth:BT_4714 or boa:Bovatus_03424 or bfs:BF9343_2818 or lpk:LACPI_0678 or bis:DXK01_002960 or boa:Bovatus_02942 or pary:A4V02_09075 or boa:Bovatus_02536 or boa:Bovatus_03075 or boa:Bovatus_04948 or bis:DXK01_003930 or boa:Bovatus_03146 or boa:Bovatus_01321 or boa:Bovatus_02941 or boa:Bovatus_02460 or boa:Bovatus_03700 or boa:Bovatus_04381.
- (R)-Prunasin + ALPHA-D-GLUCOSE <=> (R)-Amygdalin + H2O in the cytosol. amygdalin beta-glucosidase (EC 3.2.1.117), encoded by salh:HMF8227_00894 or boa:Bovatus_01536 or boa:Bovatus_03159 or boa:Bovatus_03167 or boa:Bovatus_02432 or boa:Bovatus_03716 or boa:Bovatus_03064 or bvs:BARVI_10635 or ccm:Ccan_14070 or boa:Bovatus_03153 or boa:Bovatus_03683 or bth:BT_4714 or boa:Bovatus_03424 or bfs:BF9343_2818 or lpk:LACPI_0678 or bis:DXK01_002960 or boa:Bovatus_02942 or pary:A4V02_09075 or boa:Bovatus_02536 or boa:Bovatus_03075 or boa:Bovatus_04948 or bis:DXK01_003930 or boa:Bovatus_03146 or boa:Bovatus_01321 or boa:Bovatus_02941 or boa:Bovatus_02460 or boa:Bovatus_03700 or boa:Bovatus_04381.

Phenylpropanoid biosynthesis
- beta-D-Glucosyl-2-coumarinate + H2O <=> 2-Coumarinate + beta-D-Glucose in the cytosol. Beta-D-Glucosyl-2-Coumarinate Glucohydrolase (EC 3.2.1.21), encoded by salh:HMF8227_00894 or boa:Bovatus_01536 or boa:Bovatus_03159 or boa:Bovatus_03167 or boa:Bovatus_02432 or boa:Bovatus_03716 or boa:Bovatus_03064 or bvs:BARVI_10635 or ccm:Ccan_14070 or boa:Bovatus_03153 or boa:Bovatus_03683 or bth:BT_4714 or boa:Bovatus_03424 or bfs:BF9343_2818 or lpk:LACPI_0678 or bis:DXK01_002960 or boa:Bovatus_02942 or pary:A4V02_09075 or boa:Bovatus_02536 or boa:Bovatus_03075 or boa:Bovatus_04948 or bis:DXK01_003930 or boa:Bovatus_03146 or boa:Bovatus_01321 or boa:Bovatus_02941 or boa:Bovatus_02460 or boa:Bovatus_03700 or boa:Bovatus_04381.
- 5-Hydroxyferuloyl-CoA + S-Adenosyl-L-methionine <=> Sinapoyl-CoA + S-Adenosyl-homocysteine + H+ in the cytosol. S-Adenosyl-L-Methionine:Caffeoyl-Coa 3-O-Methyltransferase (EC 2.1.1.104), encoded by boa:Bovatus_02952.

Chloroalkane and chloroalkene degradation
- cis-3-Chloro-2-propene-1-ol + NAD <=> cis-3-Chloroallyl aldehyde + NADH + H+ in the cytosol. cis-3-Chloro-2-propene-1-ol:NAD+ oxidoreductase (EC 1.1.1.1), encoded by bfr:BF1290.
- Ethyne + H2O + ATP + H+ + Reducedferredoxin <=> Ethylene + ADP + Phosphate + Oxidizedferredoxin in the cytosol. Reduced Ferredoxin:Acetylene Oxidoreductase (Atp-Hydrolysing) (EC 1.18.6.1), encoded by chd:Calhy_2145 or cki:Calkr_1798.

Naphthalene degradation
- (2-Naphthyl)methanol + NAD <=> 2-Naphthaldehyde + NADH + H+ in the cytosol. Alcohol:Nad+ Oxidoreductase (EC 1.1.1.1), encoded by bfr:BF1290.
- 1-Naphthalenemethanol + NAD <=> 1-Naphthaldehyde + NADH + H+ in the cytosol. 1-Hydroxymethylnaphthalene:Nad+ Oxidoreductase (EC 1.1.1.1), encoded by bfr:BF1290.

Butirosin and neomycin biosynthesis
- FMN + NADPH + H+ <=> FMNH2 + NADP in the cytosol. FMN reductase (EC 1.5.1.-, 1.5.1.29, 1.5.1.38), encoded by bcae:A4V03_13825 or mpi:Mpet_2012 or boa:Bovatus_01450 or fpla:A4U99_00840 or hbu:Hbut_1016.
- NAD + FMNH2 <=> NADH + FMN + H+ in the cytosol. FMNH2:NAD+ oxidoreductase (EC 1.5.1.-, 1.5.1.29, 1.5.1.39), encoded by mpi:Mpet_2012 or boa:Bovatus_01450 or psil:PMA3_18105 or hbu:Hbut_1016.

beta-alanine biosynthesis II
- ATP + CoA + Propionate => AMP + PPi + H+ + Propionyl-CoA in the cytosol. Propionate--Coa Ligase (EC 6.2.1.1, 6.2.1.17), encoded by rch:RUM_09930 or boa:Bovatus_03870 or abab:BJAB0715_03688.

Biosynthesis of unsaturated fatty acids
- 3-Oxostearoyl-CoA + NADPH + H+ <=> 3-Hydroxystearoyl-CoA + NADP in the cytosol. rxn07573 (EC 1.1.1.-), encoded by boa:Bovatus_01385 or fli:Fleli_3714 or acac:EYQ97_10910 or bxy:BXY_48340 or dtn:DTL3_0528 or fcr:HYN56_24845 or boa:Bovatus_04082 or mut:GVT53_18475.

molybdenum cofactor biosynthesis
- Molybdopterin + ATP <=> 5'-O-{[({[(5aR,8R,9aR)-2-amino-4-oxo-6-sulfanyl-7-sulfido-3,5,5a,8,9a,10-hexahydro-4H-pyrano[3,2-g]pteridin-8-yl]methoxy}phosphinato)oxy]phosphinato}adenosine + PPi in the cytosol. ATP:molybdopterin adenylyltransferase (EC 2.7.7.75), encoded by rpne:NCTC8284_03738.
- Molybdate + 5'-O-{[({[(5aR,8R,9aR)-2-amino-4-oxo-6-sulfanyl-7-sulfido-3,5,5a,8,9a,10-hexahydro-4H-pyrano[3,2-g]pteridin-8-yl]methoxy}phosphinato)oxy]phosphinato}adenosine + H+ <=> Mo-molybdopterin + H2O + AMP in the cytosol. Adenylyl-Molybdopterin:Molybdate Molybdate Transferase (Amp-Forming) (EC 2.10.1.1), encoded by aai:AARI_04680.

Rapoport-Luebering glycolytic shunt
- DPG + H2O <=> 2-Phospho-D-glycerate + Phosphate in the cytosol. Mipp1 (EC 3.1.3.80), encoded by fmo:C4N19_07540.

C5-Branched dibasic acid metabolism
- Itaconate + ATP + CoA <=> Itaconyl-CoA + ADP + Phosphate in the cytosol. Itaconate--CoA ligase (ADP-forming) (EC 6.2.1.5), encoded by boa:Bovatus_00832 or bcac:CGC64_13280 or boa:Bovatus_00833.

Penicillin and cephalosporin biosynthesis
- Cephalosporin C + H2O <=> Deacetylcephalosporin C + Acetate + H+ in the cytosol. Cephalosporin-C acetylhdrolase (EC 3.1.1.41), encoded by boa:Bovatus_02937 or marf:CJ739_1188 or boa:Bovatus_03857.

N-Glycan biosynthesis
- Dolichyl phosphate + H+ + GDP-mannose <=> Dolichyl phosphate D-mannose + GDP in the cytosol. GDPmannose:dolichyl-phosphate O-beta-D-mannosyltransferase (EC 2.4.1.83), encoded by fnu:FN1094 or tprf:A3L09_05450 or boa:Bovatus_00131 or gsu:GSU1789.

superpathway of cytosolic glycolysis (plants), pyruvate dehydrogenase and TCA cycle
- NAD + CoA + 2-Oxoglutarate <=> NADH + CO2 + Succinyl-CoA in the cytosol. 2-Oxoglutarate dehydrogenase complex (EC 1.2.1.M9, 1.2.4.2, 1.8.1.4), encoded by boa:Bovatus_00156 or boa:Bovatus_00154 or boa:Bovatus_03272.

Caprolactam degradation
- 2-Oxepanone + H2O => 6-Hydroxyhexanoate + H+ in the cytosol. epsilon-Caprolactone lactonohydrolase (EC 3.1.1.-, 3.1.1.17), encoded by psl:Psta_4204 or lmoi:VV02_08280.

enterobacterial common antigen biosynthesis
- UDP-N-acetylglucosamine + Undecaprenylphosphate <=> Undecaprenyl diphospho N-acetyl-glucosamine + UMP in the cytosol. Udp-N-Acetyl-D-Glucosamine:Undecaprenyl-Phosphate N-Acetyl-D-Glucosamine Phosphotransferase (EC 2.7.8.33), encoded by gur:Gura_3046 or elb:VO54_03347 or parc:CI960_03185 or ffa:FFWV33_16615.

cyanate degradation
- H+ + H2CO3 <=> H2O + CO2 in the cytosol. Carbonic acid hydro-lyase (EC 4.2.1.1), encoded by boa:Bovatus_01763 or alg:AQULUS_11450.

Phosphonate and phosphinate metabolism
- Ciliatine + Pyruvate <=> Phosphonoacetaldehyde + L-Alanine in the cytosol. (2-Aminoethyl)phosphonate:pyruvate aminotransferase (EC 2.6.1.37), encoded by boa:Bovatus_01972.
- Phosphonoacetaldehyde + H2O => Phosphate + H+ + Acetaldehyde in the cytosol. 2-Phosphonoacetaldehyde phosphonohydrolase (EC 3.11.1.1), encoded by boa:Bovatus_01971.

Limonene and pinene degradation
- (4S,7R)-4-Isopropenyl-7-methyl-2-oxo-oxepanone + H2O => (3S)-6-Hydroxy-3-isopropenyl-heptanoate + H+ in the cytosol. 4-isopropenyl-7-methyloxepan-2-one lactonohydrolase (EC 3.1.1.83), encoded by lmoi:VV02_08280.
- Perillyl alcohol + NAD <=> Perillaldehyde + NADH + H+ in the cytosol. Perillyl-alcohol:NAD+ oxidoreductase (EC 1.1.1.144), encoded by ag:AAC25032.

Polycyclic aromatic hydrocarbon degradation
- Phthalate-4,5-cis-dihydrodiol + NAD => 4,5-Dihydroxyphthalate + NADH + H+ in the cytosol. Cis-4,5-Dihydroxycyclohexa-1(6),2-Diene-1,2-Dicarboxylate:Nad+ Oxidoreductase (EC 1.3.1.64), encoded by cna:AB433_10230.

Aminobenzoate degradation
- Benzamide + H2O => Benzoate + NH3 in the cytosol. Acylamide aminohydrolase (EC 3.5.1.4), encoded by vei:Veis_0353 or lagg:B0E33_10030.
- 4-Nitrophenyl phosphate + H2O <=> PNP + Phosphate in the cytosol. 4-Nitrophenylphosphatase (EC 3.1.3.1, 3.1.3.2, 3.1.3.41), encoded by halm:FCF25_07580.

Kdo transfer to lipid IVA III (Chlamydia)
- CMP-KDO + kdo2-lipid iva <=> Kdo3-lipid IVA + CMP + H+ in the cytosol. Cmp-3-Deoxy-D-Manno-Oct-2-Ulosonate:(Kdo)2-Lipid Iva 3-Deoxy-D-Manno-Oct-2-Ulosonate Transferase [(2->8) Glycosidic Bond-Forming] (EC 2.4.99.14), encoded by hhl:Halha_2401 or boa:Bovatus_02814.

Carbon fixation in photosynthetic organisms
- D-fructose-6-phosphate + Glyceraldehyde3-phosphate <=> D-Xylulose5-phosphate + D-Erythrose4-phosphate in the cytosol. Transketolase, Putative (EC 2.2.1.1), encoded by boa:Bovatus_00204 or apv:Apar_0129.
- D-Erythrose4-phosphate + Glycerone-phosphate <=> Sedoheptulose 1,7-bisphosphate in the cytosol. Sedoheptulose 1,7-Bisphosphate D-Glyceraldehyde-3-Phosphate-Lyase (EC 4.1.2.-, 4.1.2.13), encoded by boa:Bovatus_01713 or boa:Bovatus_01772.

Fatty acid elongation
- H2O + Palmitoyl-CoA => CoA + H+ + Palmitate in the cytosol. Palmitoyl-Coa Deacylase (EC 3.1.2.2, 3.1.2.22), encoded by cyb:CYB_0112.

superpathway of (Kdo)2-lipid A biosynthesis
- D-Ribulose5-phosphate <=> D-Arabinose5-phosphate in the cytosol. D-Arabinose-5-Phosphate Aldose-Ketose-Isomerase (EC 5.3.1.13), encoded by bxy:BXY_25450 or lum:CNR27_13340.

Lysine degradation
- L-Lysine <=> L-beta-Lysine in the cytosol. L-Lysine 2,3-aminomutase (EC 5.4.3.2), encoded by boa:Bovatus_04693.

1D-myo-inositol hexakisphosphate biosynthesis III (Spirodela polyrrhiza)
- ATP + L-Inositol <=> ADP + H+ + Inositol 3-phosphate in the cytosol. Myo-Inositol 1-Kinase (EC 2.7.1.64), encoded by mel:Metbo_2176.

pyruvate fermentation to acetate and lactate I
- NAD + CoA + Pyruvate <=> NADH + CO2 + Acetyl-CoA in the cytosol. Pyruvate Dehydrogenase (EC 1.2.1.-, 1.2.1.M10, 1.2.4.1), encoded by boa:Bovatus_00154 or boa:Bovatus_03272.

Xylene degradation
- 4-Methylcatechol + O2 => 2-Hydroxy-5-methyl-cis,cis-muconic semialdehyde + H+ in the cytosol. 4-Methylcatechol:oxygen 2,3-oxidoreductase(decyclizing) (EC 1.13.11.2), encoded by sdj:NCTC13534_00262.
- 3-Methylcatechol + O2 => 2-Hydroxy-6-oxo-hept-2,4-dienoate + H+ in the cytosol. 3-Methylcatechol:oxygen 2,3-oxidoreductase(decyclizing) (EC 1.13.11.2), encoded by sdj:NCTC13534_00262.

superpathway of seleno-compound metabolism
- O-Acetyl-L-serine + Selenide <=> Selenocysteine + Acetate in the cytosol. O3-Acetyl-L-serine acetate-lyase (adding hydrogen sulfide) (EC 2.5.1.47), encoded by boa:Bovatus_01910 or pfla:Pflav_073950 or boa:Bovatus_03169.

Ether lipid metabolism
- Plasmenylethanolamine + H2O <=> 2-Acyl-1-(1-alkenyl)-sn-glycero-3-phosphate + H+ + Aminoethanol in the cytosol. R07385 (EC 3.1.4.4), encoded by dex:HWD60_04795 or prb:X636_23710.

Flavone and flavonol biosynthesis
- Luteolin 7-O-[beta-D-glucuronosyl-(1->2)-beta-D-glucuronide]-4'-O-beta-D- glucuronide + H2O <=> Luteolin 7-O-beta-D-diglucuronide + beta-D-Glucuronic acid in the cytosol. beta-D-glucuronoside glucuronosohydrolase (EC 3.2.1.31), encoded by boa:Bovatus_03168 or boa:Bovatus_02936.

Biosynthesis of type II polyketide products
- Plicamycin => 4'-keto-mithramycin + 2 H+ in the cytosol. R09354, encoded by ag:CAK50787.

Biosynthesis of ansamycins
- Aminofructose 6-phosphate + ribose-5-phosphate <=> Iminoerythrose 4-phosphate + Sedoheptulose7-phosphate in the cytosol. 1-deoxy-1-imino-D-erythrose 4-phosphate synthase (EC 2.2.1.1), encoded by boa:Bovatus_00204 or apv:Apar_0129.

Arachidonic acid metabolism
- 15(S)-HPETE + 2 GSH => 15(S)-HETE + H2O + Oxidized glutathione in the cytosol. Glutathione: 15-HPETE oxidoreductase (EC 1.11.1.9), encoded by hdn:Hden_1961 or boa:Bovatus_04116 or sdj:NCTC13534_04326.
- 5(S)-HPETE + 2 GSH => 5-HETE + H2O + Oxidized glutathione in the cytosol. Glutathione: 5-HPETE oxidoreductase (EC 1.11.1.9), encoded by hdn:Hden_1961 or boa:Bovatus_04116 or sdj:NCTC13534_04326.

thiazole biosynthesis III (eukaryotes)
- NAD + Glycine + L-Cysteine => 2-carboxylate-4-methyl-5-beta-(ethyl adenosine 5-diphosphate) thiazole + 3 H2O + L-Alanine + Nicotinamide in the cytosol. Rxnqt-4300.C, no gene assigned.
- 2-carboxylate-4-methyl-5-beta-(ethyl adenosine 5-diphosphate) thiazole + H2O => CO2 + AMP + H+ + 4-Methyl-5--2-phosphoethyl-thiazole in the cytosol. Rxnqt-4301.C, no gene assigned.

superpathway of phospholipid biosynthesis I (bacteria)
- Glycerol-3-phosphate + strcoa => CoA + 1-octadecanoyl-sn-glycerol 3-phosphate in the cytosol. Acyl-Coa:Sn-Glycerol-3-Phosphate 1-O-Acyltransferase (EC 2.3.1.15), no gene assigned.

iron reduction and absorption
- 2 Fe2+ [extracellular] => 2 Fe2+ [cytosol]. RXN-9458.ce, no gene assigned.

C4 photosynthetic carbon assimilation cycle, NAD-ME type
- L-Alanine [extracellular] => L-Alanine [cytosol]. L-alanine transport via diffusion (extracellular to periplasm), no gene assigned.
- L-Aspartate [extracellular] => L-Aspartate [cytosol]. L-aspartate transport via diffusion (extracellular to periplasm), no gene assigned.